# Metabolic pathways - Magnetospirillum sp. XM-1 (part 2 of 7)
KEGG pathway magx01100
Organism: Magnetospirillum sp. XM-1 (Prokaryotes > Bacteria > Alphaproteobacteria > Magnetospirillum)
Projected from a reference pathway through KEGG orthologs, so not all of it need apply to this organism.

## Glycolysis (Embden-Meyerhof pathway), glucose => pyruvate (module M00001, complete in this genome)
(7) 3-Phospho-D-glyceroyl phosphate <=> 3-Phospho-D-glycerate. Reaction R01512 (pgk), as in step 2 of module M00165.
(8) 3-Phospho-D-glycerate <=> 2-Phospho-D-glycerate. 2-Phospho-D-glycerate <=> 3-Phospho-D-glycerate (R01518, EC 5.4.2.11, 5.4.2.12). Catalysed by 2,3-bisphosphoglycerate-dependent phosphoglycerate mutase: gpmA (XM1_3976); 2,3-bisphosphoglycerate-independent phosphoglycerate mutase: gpmI (XM1_1233).
(9) 2-Phospho-D-glycerate <=> Phosphoenolpyruvate. 2-Phospho-D-glycerate <=> Phosphoenolpyruvate + H2O (R00658, EC 4.2.1.11). Catalysed by enolase 1/2/3: eno (XM1_3598).
(10) Phosphoenolpyruvate <=> Pyruvate. ATP + Pyruvate <=> ADP + Phosphoenolpyruvate (R00200, EC 2.7.1.40). Catalysed by pyruvate kinase: pyk (XM1_3954).

## Lysine biosynthesis, succinyl-DAP pathway, aspartate => lysine (module M00016, complete in this genome)
(1) L-Aspartate <=> 4-Phospho-L-aspartate. ATP + L-Aspartate <=> ADP + 4-Phospho-L-aspartate (R00480, EC 2.7.2.4). Catalysed by aspartate kinase: lysC (XM1_3830).
(2) 4-Phospho-L-aspartate <=> L-Aspartate 4-semialdehyde. L-Aspartate 4-semialdehyde + Orthophosphate + NADP+ <=> 4-Phospho-L-aspartate + NADPH + H+ (R02291, EC 1.2.1.11). Catalysed by aspartate-semialdehyde dehydrogenase: asd (XM1_0233).
(3) L-Aspartate 4-semialdehyde <=> (2S,4S)-4-Hydroxy-2,3,4,5-tetrahydrodipicolinate. L-Aspartate 4-semialdehyde + Pyruvate <=> (2S,4S)-4-Hydroxy-2,3,4,5-tetrahydrodipicolinate + H2O (R10147, EC 4.3.3.7). Catalysed by 4-hydroxy-tetrahydrodipicolinate synthase: XM1_3110, dapA (XM1_3308).
(4) (2S,4S)-4-Hydroxy-2,3,4,5-tetrahydrodipicolinate <=> 2,3,4,5-Tetrahydrodipicolinate. 2,3,4,5-Tetrahydrodipicolinate + NAD+ + H2O <=> (2S,4S)-4-Hydroxy-2,3,4,5-tetrahydrodipicolinate + NADH + H+ (R04198, EC 1.17.1.8). Catalysed by 4-hydroxy-tetrahydrodipicolinate reductase: dapB (XM1_0794). Alternatively: 2,3,4,5-Tetrahydrodipicolinate + NADP+ + H2O <=> (2S,4S)-4-Hydroxy-2,3,4,5-tetrahydrodipicolinate + NADPH + H+ (R04199, EC 1.17.1.8). Catalysed by 4-hydroxy-tetrahydrodipicolinate reductase: dapB.
(5) 2,3,4,5-Tetrahydrodipicolinate <=> N-Succinyl-2-L-amino-6-oxoheptanedioate. Succinyl-CoA + 2,3,4,5-Tetrahydrodipicolinate + H2O <=> CoA + N-Succinyl-2-L-amino-6-oxoheptanedioate (R04365, EC 2.3.1.117). Catalysed by 2,3,4,5-tetrahydropyridine-2,6-dicarboxylate N-succinyltransferase: dapD (XM1_1483).
(6) N-Succinyl-2-L-amino-6-oxoheptanedioate <=> N-Succinyl-LL-2,6-diaminoheptanedioate. N-Succinyl-LL-2,6-diaminoheptanedioate + 2-Oxoglutarate <=> N-Succinyl-2-L-amino-6-oxoheptanedioate + L-Glutamate (R04475, EC 2.6.1.17). Catalysed by acetylornithine/N-succinyldiaminopimelate aminotransferase: astC (XM1_1244); N-succinyldiaminopimelate aminotransferase: XM1_4708.
(7) N-Succinyl-LL-2,6-diaminoheptanedioate <=> LL-2,6-Diaminoheptanedioate. N-Succinyl-LL-2,6-diaminoheptanedioate + H2O <=> Succinate + LL-2,6-Diaminoheptanedioate (R02734, EC 3.5.1.18). Catalysed by succinyl-diaminopimelate desuccinylase: dapE (XM1_1482).
(8) LL-2,6-Diaminoheptanedioate <=> meso-2,6-Diaminoheptanedioate (R02735, EC 5.1.1.7). Catalysed by diaminopimelate epimerase: dapF (XM1_1146).
(9) meso-2,6-Diaminoheptanedioate <=> L-Lysine. meso-2,6-Diaminoheptanedioate <=> L-Lysine + CO2 (R00451, EC 4.1.1.20). Catalysed by diaminopimelate decarboxylase: lysA (XM1_0789).

## Cobalamin biosynthesis, cobyrinate a,c-diamide => cobalamin (module M00122, complete in this genome)
(1) Cob(II)yrinate a,c diamide <=> Adenosyl cobyrinate a,c diamide. 2 ATP + 2 Cob(II)yrinate a,c diamide + [Reduced NADPH---hemoprotein reductase] <=> 2 Triphosphate + 2 Adenosyl cobyrinate a,c diamide + [Oxidized NADPH---hemoprotein reductase] (R12184, EC 2.5.1.17). Catalysed by cob(I)alamin adenosyltransferase: pduO (XM1_1449); cob(I)alamin adenosyltransferase: cobO (XM1_0769).
(2) Adenosyl cobyrinate a,c diamide <=> Adenosyl cobyrinate hexaamide. Adenosyl cobyrinate a,c diamide + 4 L-Glutamine + 4 ATP + 4 H2O <=> Adenosyl cobyrinate hexaamide + 4 L-Glutamate + 4 Orthophosphate + 4 ADP (R05225, EC 6.3.5.10). Catalysed by adenosylcobyric acid synthase: cobQ (XM1_1221).
(3) Adenosyl cobyrinate hexaamide <=> Adenosyl cobinamide. ATP + Adenosyl cobyrinate hexaamide + (R)-1-Aminopropan-2-ol <=> ADP + Orthophosphate + Adenosyl cobinamide (R07302, EC 6.3.1.10). Catalysed by cobalamin biosynthesis protein CobC: XM1_1547; adenosylcobinamide-phosphate synthase: cobD (XM1_1222).
(4) Adenosyl cobinamide <=> Adenosyl cobinamide phosphate. Adenosyl cobinamide + ATP <=> Adenosyl cobinamide phosphate + ADP (R05221, EC 2.7.1.156). Catalysed by adenosylcobinamide kinase / adenosylcobinamide-phosphate guanylyltransferase: cobU (XM1_0704). Alternatively: Adenosyl cobinamide + GTP <=> Adenosyl cobinamide phosphate + GDP (R06558, EC 2.7.1.156). Catalysed by adenosylcobinamide kinase / adenosylcobinamide-phosphate guanylyltransferase: cobU.
  Alternative to steps 3-4: Adenosyl cobyrinate hexaamide <=> Adenosyl cobinamide phosphate. Adenosyl cobyrinate hexaamide + D-1-Aminopropan-2-ol O-phosphate + ATP <=> Adenosyl cobinamide phosphate + ADP + Orthophosphate (R06529, EC 6.3.1.10). Catalysed by cobalamin biosynthesis protein CobC: XM1_1547; adenosylcobinamide-phosphate synthase: cobD.
(5) Adenosyl cobinamide phosphate <=> Adenosine-GDP-cobinamide. Adenosyl cobinamide phosphate + GTP <=> Adenosine-GDP-cobinamide + Diphosphate (R05222, EC 2.7.7.62). Catalysed by adenosylcobinamide kinase / adenosylcobinamide-phosphate guanylyltransferase: cobU.
(6) New starting compound: Dimethylbenzimidazole <=> N1-(5-Phospho-alpha-D-ribosyl)-5,6-dimethylbenzimidazole. Nicotinate D-ribonucleotide + Dimethylbenzimidazole <=> Nicotinate + N1-(5-Phospho-alpha-D-ribosyl)-5,6-dimethylbenzimidazole + H+ (R04148, EC 2.4.2.21). Catalysed by nicotinate-nucleotide--dimethylbenzimidazole phosphoribosyltransferase: cobT (XM1_0133).
(7) N1-(5-Phospho-alpha-D-ribosyl)-5,6-dimethylbenzimidazole <=> alpha-Ribazole. N1-(5-Phospho-alpha-D-ribosyl)-5,6-dimethylbenzimidazole + H2O <=> alpha-Ribazole + Orthophosphate (R04594, EC 3.1.3.73). Catalysed by alpha-ribazole phosphatase: XM1_0136.
(8) Adenosine-GDP-cobinamide + alpha-Ribazole <=> Cobamide coenzyme. Cobamide coenzyme + GMP <=> Adenosine-GDP-cobinamide + alpha-Ribazole (R05223, EC 2.7.8.26). Catalysed by adenosylcobinamide-GDP ribazoletransferase: cobS (XM1_0135).

## Pimeloyl-ACP biosynthesis, BioC-BioH pathway, malonyl-ACP => pimeloyl-ACP (module M00572, complete in this genome)
(1) Malonyl-[acyl-carrier protein] <=> Malonyl-[acp] methyl ester. S-Adenosyl-L-methionine + Malonyl-[acyl-carrier protein] <=> S-Adenosyl-L-homocysteine + Malonyl-[acp] methyl ester (R09543, EC 2.1.1.197). Catalysed by malonyl-CoA O-methyltransferase: XM1_3570.
(2) Malonyl-[acp] methyl ester <=> 3-Ketoglutaryl-[acp] methyl ester. Malonyl-[acp] methyl ester + Malonyl-[acyl-carrier protein] <=> 3-Ketoglutaryl-[acp] methyl ester + CO2 + Acyl-carrier protein (R10115, EC 2.3.1.179, 2.3.1.41). Catalysed by 3-oxoacyl-[acyl-carrier-protein] synthase I: XM1_2495; 3-oxoacyl-[acyl-carrier-protein] synthase II: XM1_2498, fabF.
(3) 3-Ketoglutaryl-[acp] methyl ester <=> 3-Hydroxyglutaryl-[acp] methyl ester. 3-Ketoglutaryl-[acp] methyl ester + NADPH + H+ <=> 3-Hydroxyglutaryl-[acp] methyl ester + NADP+ (R10116, EC 1.1.1.100). Catalysed by 3-oxoacyl-[acyl-carrier protein] reductase: XM1_2476, fabG, XM1_2906, XM1_3699.
(4) 3-Hydroxyglutaryl-[acp] methyl ester <=> Enoylglutaryl-[acp] methyl ester. 3-Hydroxyglutaryl-[acp] methyl ester <=> Enoylglutaryl-[acp] methyl ester + H2O (R10117, EC 4.2.1.59). Catalysed by 3-hydroxyacyl-[acyl-carrier-protein] dehydratase: fabZ.
(5) Enoylglutaryl-[acp] methyl ester <=> Glutaryl-[acp] methyl ester. Enoylglutaryl-[acp] methyl ester + NADPH + H+ <=> Glutaryl-[acp] methyl ester + NADP+ (R10118, EC 1.3.1.10). Catalysed by enoyl-[acyl-carrier protein] reductase I: fabI.
(6) Glutaryl-[acp] methyl ester <=> 3-Ketopimeloyl-[acp] methyl ester. Glutaryl-[acp] methyl ester + Malonyl-[acyl-carrier protein] <=> 3-Ketopimeloyl-[acp] methyl ester + CO2 + Acyl-carrier protein (R10119, EC 2.3.1.179, 2.3.1.41). Catalysed by 3-oxoacyl-[acyl-carrier-protein] synthase I: XM1_2495; 3-oxoacyl-[acyl-carrier-protein] synthase II: XM1_2498, fabF.
(7) 3-Ketopimeloyl-[acp] methyl ester <=> 3-Hydroxypimeloyl-[acp] methyl ester. 3-Ketopimeloyl-[acp] methyl ester + NADPH + H+ <=> 3-Hydroxypimeloyl-[acp] methyl ester + NADP+ (R10120, EC 1.1.1.100). Catalysed by 3-oxoacyl-[acyl-carrier protein] reductase: XM1_2476, fabG, XM1_2906, XM1_3699.
(8) 3-Hydroxypimeloyl-[acp] methyl ester <=> Enoylpimeloyl-[acp] methyl ester. 3-Hydroxypimeloyl-[acp] methyl ester <=> Enoylpimeloyl-[acp] methyl ester + H2O (R10121, EC 4.2.1.59). Catalysed by 3-hydroxyacyl-[acyl-carrier-protein] dehydratase: fabZ.
(9) Enoylpimeloyl-[acp] methyl ester <=> Pimeloyl-[acyl-carrier protein] methyl ester. Enoylpimeloyl-[acp] methyl ester + NADPH + H+ <=> Pimeloyl-[acyl-carrier protein] methyl ester + NADP+ (R10122, EC 1.3.1.10). Catalysed by enoyl-[acyl-carrier protein] reductase I: fabI.
(10) Pimeloyl-[acyl-carrier protein] methyl ester <=> Pimeloyl-[acyl-carrier protein]. Pimeloyl-[acyl-carrier protein] methyl ester + H2O <=> Pimeloyl-[acyl-carrier protein] + Methanol (R09725, EC 3.1.1.85). Catalysed by pimeloyl-[acyl-carrier protein] methyl ester esterase: XM1_3569.

## Gluconeogenesis, oxaloacetate => fructose-6P (module M00003, complete in this genome)
(1) Oxaloacetate <=> Phosphoenolpyruvate. GTP + Oxaloacetate <=> GDP + Phosphoenolpyruvate + CO2 (R00431, EC 4.1.1.32). Catalysed by phosphoenolpyruvate carboxykinase (GTP): pckG (XM1_4456). Alternatively: ITP + Oxaloacetate <=> IDP + Phosphoenolpyruvate + CO2 (R00726, EC 4.1.1.32). Catalysed by phosphoenolpyruvate carboxykinase (GTP): pckG.
(2) Phosphoenolpyruvate <=> 2-Phospho-D-glycerate. Reaction R00658 (eno), as in step 9 of module M00001.
(3) 2-Phospho-D-glycerate <=> 3-Phospho-D-glycerate. Reaction R01518 (gpmA, gpmI), as in step 8 of module M00001.
(4) 3-Phospho-D-glycerate <=> 3-Phospho-D-glyceroyl phosphate. Reaction R01512 (pgk), as in step 2 of module M00165.
(5) 3-Phospho-D-glyceroyl phosphate <=> D-Glyceraldehyde 3-phosphate. Reaction R01061 (gapA), as in step 3 of module M00165.
(6) D-Glyceraldehyde 3-phosphate <=> Glycerone phosphate. Reaction R01015 (tpiA), as in step 4 of module M00165.
(7) Glycerone phosphate + D-Glyceraldehyde 3-phosphate <=> D-Fructose 1,6-bisphosphate. Reaction R01068 (fda), as in step 5 of module M00165.
(8) D-Fructose 1,6-bisphosphate <=> D-Fructose 6-phosphate. Reaction R00762 (glpX, fbp), as in step 6 of module M00165.

## PreQ1 biosynthesis, GTP => 7-Aminomethyl-7-deazaguanine (module M00988, complete in this genome)
(1) GTP <=> Formamidopyrimidine nucleoside triphosphate. GTP + H2O <=> Formamidopyrimidine nucleoside triphosphate (R00428, EC 3.5.4.16). Catalysed by GTP cyclohydrolase IA: folE (XM1_0397).
(2) Formamidopyrimidine nucleoside triphosphate <=> 2,5-Diaminopyrimidine nucleoside triphosphate. Formamidopyrimidine nucleoside triphosphate + H2O <=> 2,5-Diaminopyrimidine nucleoside triphosphate + Formate (R05046, EC 3.5.4.16). Catalysed by GTP cyclohydrolase IA: folE.
(3) 2,5-Diaminopyrimidine nucleoside triphosphate <=> 2,5-Diamino-6-(5'-triphosphoryl-3',4'-trihydroxy-2'-oxopentyl)-amino-4-oxopyrimidine (R05048, EC 3.5.4.16). Catalysed by GTP cyclohydrolase IA: folE.
(4) 2,5-Diamino-6-(5'-triphosphoryl-3',4'-trihydroxy-2'-oxopentyl)-amino-4-oxopyrimidine <=> 7,8-Dihydroneopterin 3'-triphosphate. 7,8-Dihydroneopterin 3'-triphosphate + H2O <=> 2,5-Diamino-6-(5'-triphosphoryl-3',4'-trihydroxy-2'-oxopentyl)-amino-4-oxopyrimidine (R04639, EC 3.5.4.16). Catalysed by GTP cyclohydrolase IA: folE.
(5) 7,8-Dihydroneopterin 3'-triphosphate <=> 6-Carboxy-5,6,7,8-tetrahydropterin. 7,8-Dihydroneopterin 3'-triphosphate + H2O <=> 6-Carboxy-5,6,7,8-tetrahydropterin + Acetaldehyde + Triphosphate (R09959, EC 4.1.2.50). Catalysed by 6-pyruvoyltetrahydropterin/6-carboxytetrahydropterin synthase: XM1_1140.
(6) 6-Carboxy-5,6,7,8-tetrahydropterin <=> 7-Carboxy-7-carbaguanine. 6-Carboxy-5,6,7,8-tetrahydropterin <=> 7-Carboxy-7-carbaguanine + Ammonia (R10002, EC 4.3.99.3). Catalysed by 7-carboxy-7-deazaguanine synthase: queE (XM1_1139).
(7) 7-Carboxy-7-carbaguanine <=> 7-Cyano-7-carbaguanine. 2 ATP + Ammonia + 7-Carboxy-7-carbaguanine <=> 2 AMP + 2 Diphosphate + 7-Cyano-7-carbaguanine (R09978, EC 6.3.4.20). Catalysed by 7-cyano-7-deazaguanine synthase: queC (XM1_1296).
(8) 7-Cyano-7-carbaguanine <=> 7-Aminomethyl-7-carbaguanine. 7-Aminomethyl-7-carbaguanine + 2 NADP+ <=> 7-Cyano-7-carbaguanine + 2 NADPH + 2 H+ (R07605, EC 1.7.1.13). Catalysed by 7-cyano-7-deazaguanine reductase: queF (XM1_4465).

## Shikimate pathway, phosphoenolpyruvate + erythrose-4P => chorismate (module M00022, complete in this genome)
(1) Phosphoenolpyruvate + D-Erythrose 4-phosphate <=> 2-Dehydro-3-deoxy-D-arabino-heptonate 7-phosphate. Phosphoenolpyruvate + D-Erythrose 4-phosphate + H2O <=> 2-Dehydro-3-deoxy-D-arabino-heptonate 7-phosphate + Orthophosphate (R01826, EC 2.5.1.54). Catalysed by 3-deoxy-7-phosphoheptulonate synthase: aroH (XM1_1858).
(2) 2-Dehydro-3-deoxy-D-arabino-heptonate 7-phosphate <=> 3-Dehydroquinate. 2-Dehydro-3-deoxy-D-arabino-heptonate 7-phosphate <=> 3-Dehydroquinate + Orthophosphate (R03083, EC 4.2.3.4). Catalysed by 3-dehydroquinate synthase: XM1_0974, aroB (XM1_1430).
(3) 3-Dehydroquinate <=> 3-Dehydroshikimate. 3-Dehydroquinate <=> 3-Dehydroshikimate + H2O (R03084, EC 4.2.1.10). Catalysed by 3-dehydroquinate dehydratase II: aroQ (XM1_3520).
(4) 3-Dehydroshikimate <=> Shikimate. Shikimate + NADP+ <=> 3-Dehydroshikimate + NADPH + H+ (R02413, EC 1.1.1.25). Catalysed by shikimate dehydrogenase: aroE (XM1_0831).
(5) Shikimate <=> Shikimate 3-phosphate. ATP + Shikimate <=> ADP + Shikimate 3-phosphate (R02412, EC 2.7.1.71). Catalysed by shikimate kinase: aroK (XM1_1429).
(6) Shikimate 3-phosphate <=> 5-O-(1-Carboxyvinyl)-3-phosphoshikimate. Phosphoenolpyruvate + Shikimate 3-phosphate <=> Orthophosphate + 5-O-(1-Carboxyvinyl)-3-phosphoshikimate (R03460, EC 2.5.1.19). Catalysed by 3-phosphoshikimate 1-carboxyvinyltransferase: aroA (XM1_0620).
(7) 5-O-(1-Carboxyvinyl)-3-phosphoshikimate <=> Chorismate. 5-O-(1-Carboxyvinyl)-3-phosphoshikimate <=> Chorismate + Orthophosphate (R01714, EC 4.2.3.5). Catalysed by chorismate synthase: aroC (XM1_3854).

## UDP-MurNAc biosynthesis, Fru-6P => UDP-MurNAc (module M00995, complete in this genome)
(1) D-Fructose 6-phosphate <=> D-Glucosamine 6-phosphate. L-Glutamine + D-Fructose 6-phosphate <=> L-Glutamate + D-Glucosamine 6-phosphate (R00768, EC 2.6.1.16). Catalysed by glutamine---fructose-6-phosphate transaminase (isomerizing): glmS (XM1_1903).
(2) D-Glucosamine 6-phosphate <=> alpha-D-Glucosamine 1-phosphate. alpha-D-Glucosamine 1-phosphate <=> D-Glucosamine 6-phosphate (R02060, EC 5.4.2.10). Catalysed by phosphoglucosamine mutase: glmM (XM1_4113).
(3) alpha-D-Glucosamine 1-phosphate <=> N-Acetyl-alpha-D-glucosamine 1-phosphate. Acetyl-CoA + alpha-D-Glucosamine 1-phosphate <=> CoA + N-Acetyl-alpha-D-glucosamine 1-phosphate (R05332, EC 2.3.1.157). Catalysed by bifunctional UDP-N-acetylglucosamine pyrophosphorylase / glucosamine-1-phosphate N-acetyltransferase: gcaD (XM1_1904).
(4) N-Acetyl-alpha-D-glucosamine 1-phosphate <=> UDP-N-acetyl-alpha-D-glucosamine. UTP + N-Acetyl-alpha-D-glucosamine 1-phosphate <=> Diphosphate + UDP-N-acetyl-alpha-D-glucosamine (R00416, EC 2.7.7.23). Catalysed by bifunctional UDP-N-acetylglucosamine pyrophosphorylase / glucosamine-1-phosphate N-acetyltransferase: gcaD.
(5) UDP-N-acetyl-alpha-D-glucosamine <=> UDP-N-acetyl-3-(1-carboxyvinyl)-D-glucosamine. Phosphoenolpyruvate + UDP-N-acetyl-alpha-D-glucosamine <=> UDP-N-acetyl-3-(1-carboxyvinyl)-D-glucosamine + Orthophosphate (R00660, EC 2.5.1.7). Catalysed by UDP-N-acetylglucosamine 1-carboxyvinyltransferase: murA (XM1_2689).
(6) UDP-N-acetyl-3-(1-carboxyvinyl)-D-glucosamine <=> UDP-N-acetylmuramate. UDP-N-acetylmuramate + NAD+ <=> UDP-N-acetyl-3-(1-carboxyvinyl)-D-glucosamine + NADH + H+ (R03191, EC 1.3.1.98). Catalysed by UDP-N-acetylmuramate dehydrogenase: murB (XM1_1509). Alternatively: UDP-N-acetylmuramate + NADP+ <=> UDP-N-acetyl-3-(1-carboxyvinyl)-D-glucosamine + NADPH + H+ (R03192, EC 1.3.1.98). Catalysed by UDP-N-acetylmuramate dehydrogenase: murB.

## Tryptophan biosynthesis, chorismate => tryptophan (module M00023, complete in this genome)
(1) Chorismate <=> Anthranilate. Chorismate + Ammonia <=> Anthranilate + Pyruvate + H2O (R00985, EC 4.1.3.27). Catalysed by anthranilate synthase component I: trpE (XM1_3609); anthranilate synthase component II: pabA (XM1_2800). Alternatively: Chorismate + L-Glutamine <=> Anthranilate + Pyruvate + L-Glutamate (R00986, EC 4.1.3.27). Catalysed by anthranilate synthase component I: trpE; anthranilate synthase component II: pabA.
(2) Anthranilate <=> N-(5-Phospho-D-ribosyl)anthranilate. N-(5-Phospho-D-ribosyl)anthranilate + Diphosphate <=> Anthranilate + 5-Phospho-alpha-D-ribose 1-diphosphate (R01073, EC 2.4.2.18). Catalysed by anthranilate phosphoribosyltransferase: trpD (XM1_2799).
(3) N-(5-Phospho-D-ribosyl)anthranilate <=> 1-(2-Carboxyphenylamino)-1-deoxy-D-ribulose 5-phosphate (R03509, EC 5.3.1.24). Catalysed by phosphoribosylanthranilate isomerase: trpF (XM1_1317).
(4) 1-(2-Carboxyphenylamino)-1-deoxy-D-ribulose 5-phosphate <=> Indoleglycerol phosphate. 1-(2-Carboxyphenylamino)-1-deoxy-D-ribulose 5-phosphate <=> Indoleglycerol phosphate + CO2 + H2O (R03508, EC 4.1.1.48). Catalysed by indole-3-glycerol phosphate synthase: trpC (XM1_2798).
(5) Indoleglycerol phosphate <=> L-Tryptophan. L-Serine + Indoleglycerol phosphate <=> L-Tryptophan + D-Glyceraldehyde 3-phosphate + H2O (R02722, EC 4.2.1.20). Catalysed by tryptophan synthase alpha chain: trpA (XM1_1307); tryptophan synthase beta chain: trpB (XM1_1308); tryptophan synthase beta chain: trpB (XM1_2548), trpB (XM1_3636).

## Ornithine biosynthesis, glutamate => ornithine (module M00028, complete in this genome)
(1) L-Glutamate <=> N-Acetyl-L-glutamate. Acetyl-CoA + L-Glutamate <=> CoA + N-Acetyl-L-glutamate (R00259, EC 2.3.1.1). Catalysed by glutamate N-acetyltransferase / amino-acid N-acetyltransferase: argJ (XM1_0167).
(2) N-Acetyl-L-glutamate <=> N-Acetyl-L-glutamate 5-phosphate. ATP + N-Acetyl-L-glutamate <=> ADP + N-Acetyl-L-glutamate 5-phosphate (R02649, EC 2.7.2.8). Catalysed by acetylglutamate kinase: argB (XM1_0682).
(3) N-Acetyl-L-glutamate 5-phosphate <=> N-Acetyl-L-glutamate 5-semialdehyde. N-Acetyl-L-glutamate 5-semialdehyde + Orthophosphate + NADP+ <=> N-Acetyl-L-glutamate 5-phosphate + NADPH + H+ (R03443, EC 1.2.1.38). Catalysed by N-acetyl-gamma-glutamyl-phosphate reductase: XM1_3631.
(4) N-Acetyl-L-glutamate 5-semialdehyde <=> N-Acetylornithine. N-Acetylornithine + 2-Oxoglutarate <=> N-Acetyl-L-glutamate 5-semialdehyde + L-Glutamate (R02283, EC 2.6.1.11). Catalysed by acetylornithine/N-succinyldiaminopimelate aminotransferase: astC.
(5) N-Acetylornithine <=> L-Ornithine. N-Acetylornithine + H2O <=> Acetate + L-Ornithine (R00669, EC 3.5.1.16). Catalysed by acetylornithine deacetylase: XM1_3262. Alternatively: N-Acetylornithine + L-Glutamate <=> L-Ornithine + N-Acetyl-L-glutamate (R02282, EC 2.3.1.35). Catalysed by glutamate N-acetyltransferase / amino-acid N-acetyltransferase: argJ.

## Threonine biosynthesis, aspartate => homoserine => threonine (module M00018, complete in this genome)
(1) L-Aspartate <=> 4-Phospho-L-aspartate. Reaction R00480 (lysC), as in step 1 of module M00016.
(2) 4-Phospho-L-aspartate <=> L-Aspartate 4-semialdehyde. Reaction R02291 (asd), as in step 2 of module M00016.
(3) L-Aspartate 4-semialdehyde <=> L-Homoserine. L-Homoserine + NAD+ <=> L-Aspartate 4-semialdehyde + NADH + H+ (R01773, EC 1.1.1.3). Catalysed by homoserine dehydrogenase: hom (XM1_1596). Alternatively: L-Homoserine + NADP+ <=> L-Aspartate 4-semialdehyde + NADPH + H+ (R01775, EC 1.1.1.3). Catalysed by homoserine dehydrogenase: hom.
(4) L-Homoserine <=> O-Phospho-L-homoserine. ATP + L-Homoserine <=> ADP + O-Phospho-L-homoserine (R01771, EC 2.7.1.39). Catalysed by homoserine kinase type II: thrB (XM1_4481).
(5) O-Phospho-L-homoserine <=> L-Threonine. O-Phospho-L-homoserine + H2O <=> L-Threonine + Orthophosphate (R01466, EC 4.2.3.1). Catalysed by threonine synthase: thrC (XM1_4265).

## Denitrification, nitrate => nitrogen (module M00529, complete in this genome)
(1) Nitrate <=> Nitrite. Nitrite + Acceptor + H2O <=> Nitrate + Reduced acceptor (R00798, EC 1.7.99.-). Catalysed by assimilatory nitrate reductase catalytic subunit: nasA (XM1_0149); nitrate reductase (cytochrome): napA (XM1_3506); nitrate reductase (cytochrome), electron transfer subunit: napB (XM1_3503).
  Alternative to step 1: Nitrate <=> Nitrite. 2 Ferrocytochrome + Nitrate <=> 2 Ferricytochrome + Nitrite + H2O (R03071, EC 1.9.6.1). Catalysed by nitrate reductase (cytochrome): napA.
(2) Nitrite <=> Nitric oxide. Nitric oxide + H2O + Ferricytochrome c <=> Nitrite + Ferrocytochrome c + H+ (R00783, EC 1.7.2.1). Catalysed by nitrite reductase (NO-forming) / hydroxylamine reductase: nirS (XM1_0428), nirS (XM1_2022). Alternatively: Nitric oxide + H2O + Oxidized azurin <=> Nitrite + Reduced azurin + H+ (R00785, EC 1.7.2.1). Catalysed by nitrite reductase (NO-forming) / hydroxylamine reductase: nirS.
(3) Nitric oxide <=> Nitrous oxide. 2 Nitric oxide + 2 Ferrocytochrome c + 2 H+ <=> Nitrous oxide + 2 Ferricytochrome c + H2O (R00294, EC 1.7.2.5). Catalysed by nitric oxide reductase subunit C: norC (XM1_4022); nitric oxide reductase subunit B: norB (XM1_4021).
(4) Nitrous oxide <=> Nitrogen. Nitrogen + 2 Ferricytochrome c + H2O <=> Nitrous oxide + 2 Ferrocytochrome c + 2 H+ (R02804, EC 1.7.2.4). Catalysed by nitrous-oxide reductase: nosZ (XM1_2140).

## Guanine ribonucleotide biosynthesis, IMP => GDP,GTP (module M00050, complete in this genome)
(1) IMP <=> Xanthosine 5'-phosphate. IMP + NAD+ + H2O <=> Xanthosine 5'-phosphate + NADH + H+ (R01130, EC 1.1.1.205). Catalysed by IMP dehydrogenase: guaB (XM1_1579).
(2) Xanthosine 5'-phosphate <=> GMP. ATP + Xanthosine 5'-phosphate + Ammonia <=> AMP + Diphosphate + GMP (R01230, EC 6.3.5.2). Catalysed by GMP synthase (glutamine-hydrolysing): XM1_1665, guaA (XM1_4635). Alternatively: ATP + Xanthosine 5'-phosphate + L-Glutamine + H2O <=> AMP + Diphosphate + GMP + L-Glutamate (R01231, EC 6.3.5.2). Catalysed by GMP synthase (glutamine-hydrolysing): XM1_1665, guaA.
(3) GMP <=> GDP. ATP + GMP <=> ADP + GDP (R00332, EC 2.7.4.8). Catalysed by guanylate kinase: gmk (XM1_4495).
(4) GDP <=> GTP. ATP + GDP <=> ADP + GTP (R00330, EC 2.7.4.6). Catalysed by nucleoside-diphosphate kinase: ndk (XM1_4418).

## Pyrimidine ribonucleotide biosynthesis, UMP => UDP/UTP,CDP/CTP (module M00052, complete in this genome)
(1) UMP <=> UDP. ATP + UMP <=> ADP + UDP (R00158, EC 2.7.4.22). Catalysed by uridylate kinase: pyrH (XM1_3233).
(2) UDP <=> UTP. ATP + UDP <=> ADP + UTP (R00156, EC 2.7.4.6). Catalysed by nucleoside-diphosphate kinase: ndk.
(3) UTP <=> CTP. ATP + UTP + Ammonia <=> ADP + Orthophosphate + CTP (R00571, EC 6.3.4.2). Catalysed by CTP synthase: pyrG (XM1_3600). Alternatively: ATP + UTP + L-Glutamine + H2O <=> ADP + Orthophosphate + CTP + L-Glutamate (R00573, EC 6.3.4.2). Catalysed by CTP synthase: pyrG.
(4) CTP <=> CDP. ATP + CDP <=> ADP + CTP (R00570, EC 2.7.4.6). Catalysed by nucleoside-diphosphate kinase: ndk.

## ADP-LDmanHep biosynthesis, sedoheptulose-7P => ADP-LDmanHep (module M00064, complete in this genome)
(1) Sedoheptulose 7-phosphate <=> D-glycero-beta-D-manno-Heptose 7-phosphate (R05645, EC 5.3.1.28). Catalysed by D-sedoheptulose 7-phosphate isomerase: gmhA (XM1_0881), gmhA (XM1_0997).
(2) D-glycero-beta-D-manno-Heptose 7-phosphate <=> D-glycero-beta-D-manno-Heptose 1,7-bisphosphate. ATP + D-glycero-beta-D-manno-Heptose 7-phosphate <=> ADP + D-glycero-beta-D-manno-Heptose 1,7-bisphosphate (R05646, EC 2.7.1.167). Catalysed by D-beta-D-heptose 7-phosphate kinase / D-beta-D-heptose 1-phosphate adenosyltransferase: rfaE (XM1_4466).
(3) D-glycero-beta-D-manno-Heptose 1,7-bisphosphate <=> D-glycero-beta-D-manno-Heptose 1-phosphate. D-glycero-beta-D-manno-Heptose 1,7-bisphosphate + H2O <=> D-glycero-beta-D-manno-Heptose 1-phosphate + Orthophosphate (R05647, EC 3.1.3.82). Catalysed by D-glycero-D-manno-heptose 1,7-bisphosphate phosphatase: gmhB (XM1_1040).
(4) D-glycero-beta-D-manno-Heptose 1-phosphate <=> ADP-D-glycero-beta-D-manno-heptose. ATP + D-glycero-beta-D-manno-Heptose 1-phosphate <=> Diphosphate + ADP-D-glycero-beta-D-manno-heptose (R05644, EC 2.7.7.70). Catalysed by D-beta-D-heptose 7-phosphate kinase / D-beta-D-heptose 1-phosphate adenosyltransferase: rfaE.
(5) ADP-D-glycero-beta-D-manno-heptose <=> ADP-L-glycero-beta-D-manno-heptose (R05176, EC 5.1.3.20). Catalysed by ADP-L-glycero-D-manno-heptose 6-epimerase: hldD (XM1_0224).

## NAD biosynthesis, aspartate => quinolinate => NAD (module M00115, complete in this genome)
(1) L-Aspartate <=> Iminoaspartate. L-Aspartate + Oxygen <=> Iminoaspartate + Hydrogen peroxide (R00481, EC 1.4.3.16). Catalysed by L-aspartate oxidase: nadB (XM1_1465).
(2) Iminoaspartate <=> Quinolinate. Quinolinate + 2 H2O + Orthophosphate <=> Iminoaspartate + Glycerone phosphate (R04292, EC 2.5.1.72). Catalysed by quinolinate synthase: nadA (XM1_1467).
(3) Quinolinate <=> Nicotinate D-ribonucleotide. Nicotinate D-ribonucleotide + Diphosphate + CO2 <=> Quinolinate + 5-Phospho-alpha-D-ribose 1-diphosphate (R03348, EC 2.4.2.19). Catalysed by nicotinate-nucleotide pyrophosphorylase (carboxylating): nadC (XM1_1466).
(4) Nicotinate D-ribonucleotide <=> Deamino-NAD+. ATP + Nicotinate D-ribonucleotide <=> Diphosphate + Deamino-NAD+ (R03005, EC 2.7.7.18). Catalysed by nicotinate-nucleotide adenylyltransferase: XM1_0298.
(5) Deamino-NAD+ <=> NAD+. ATP + Deamino-NAD+ + Ammonia <=> AMP + Diphosphate + NAD+ (R00189, EC 6.3.1.5). Catalysed by NAD+ synthase: nadE (XM1_1865).

## Pantothenate biosynthesis, valine/L-aspartate => pantothenate (module M00119, complete in this genome)
(1) L-Valine <=> 3-Methyl-2-oxobutanoic acid. Reaction R01214 (ilvE), as in step 5 of module M00019.
(2) 3-Methyl-2-oxobutanoic acid <=> 2-Dehydropantoate. 5,10-Methylenetetrahydrofolate + 3-Methyl-2-oxobutanoic acid + H2O <=> Tetrahydrofolate + 2-Dehydropantoate (R01226, EC 2.1.2.11). Catalysed by 3-methyl-2-oxobutanoate hydroxymethyltransferase: panB (XM1_0517).
(3) 2-Dehydropantoate <=> (R)-Pantoate. (R)-Pantoate + NADP+ <=> 2-Dehydropantoate + NADPH + H+ (R02472, EC 1.1.1.169). Catalysed by 2-dehydropantoate 2-reductase: XM1_2693.
(4) New starting compound: L-Aspartate <=> beta-Alanine. L-Aspartate <=> beta-Alanine + CO2 (R00489, EC 4.1.1.11). Catalysed by aspartate 1-decarboxylase: panD (XM1_1295).
(5) (R)-Pantoate + beta-Alanine <=> Pantothenate. ATP + (R)-Pantoate + beta-Alanine <=> AMP + Diphosphate + Pantothenate (R02473, EC 6.3.2.1). Catalysed by pantoate--beta-alanine ligase: panC (XM1_0518).

## Coenzyme A biosynthesis, pantothenate => CoA (module M00120, complete in this genome)
(1) Pantothenate <=> D-4'-Phosphopantothenate. ATP + Pantothenate <=> ADP + D-4'-Phosphopantothenate (R03018, EC 2.7.1.33). Catalysed by type III pantothenate kinase: coaX (XM1_3582).
(2) D-4'-Phosphopantothenate <=> (R)-4'-Phosphopantothenoyl-L-cysteine. CTP + D-4'-Phosphopantothenate + L-Cysteine <=> CMP + Diphosphate + (R)-4'-Phosphopantothenoyl-L-cysteine (R04231, EC 6.3.2.5). Catalysed by phosphopantothenoylcysteine decarboxylase / phosphopantothenate---cysteine ligase: dfp (XM1_1165).
(3) (R)-4'-Phosphopantothenoyl-L-cysteine <=> Pantetheine 4'-phosphate. (R)-4'-Phosphopantothenoyl-L-cysteine <=> Pantetheine 4'-phosphate + CO2 (R03269, EC 4.1.1.36). Catalysed by phosphopantothenoylcysteine decarboxylase / phosphopantothenate---cysteine ligase: dfp.
(4) Pantetheine 4'-phosphate <=> Dephospho-CoA. ATP + Pantetheine 4'-phosphate <=> Diphosphate + Dephospho-CoA (R03035, EC 2.7.7.3). Catalysed by pantetheine-phosphate adenylyltransferase: coaD (XM1_3251).
(5) Dephospho-CoA <=> CoA. ATP + Dephospho-CoA <=> ADP + CoA (R00130, EC 2.7.1.24). Catalysed by dephospho-CoA kinase: coaE (XM1_0830).

## Biotin biosynthesis, pimeloyl-ACP/CoA => biotin (module M00123, complete in this genome)
(1) Pimeloyl-[acyl-carrier protein] <=> 8-Amino-7-oxononanoate. Pimeloyl-[acyl-carrier protein] + L-Alanine <=> 8-Amino-7-oxononanoate + Acyl-carrier protein + CO2 (R10124, EC 2.3.1.47). Catalysed by 8-amino-7-oxononanoate synthase: XM1_3568.
(2) New starting compound: Pimeloyl-CoA <=> 8-Amino-7-oxononanoate. Pimeloyl-CoA + L-Alanine <=> 8-Amino-7-oxononanoate + CoA + CO2 (R03210, EC 2.3.1.47). Catalysed by 8-amino-7-oxononanoate synthase: XM1_3568.
(3) 8-Amino-7-oxononanoate <=> 7,8-Diaminononanoate. S-Adenosyl-L-methionine + 8-Amino-7-oxononanoate <=> S-Adenosyl-4-methylthio-2-oxobutanoate + 7,8-Diaminononanoate (R03231, EC 2.6.1.62). Catalysed by adenosylmethionine---8-amino-7-oxononanoate aminotransferase: bioA (XM1_3572).
(4) 7,8-Diaminononanoate <=> Dethiobiotin. ATP + 7,8-Diaminononanoate + CO2 <=> ADP + Orthophosphate + Dethiobiotin (R03182, EC 6.3.3.3). Catalysed by dethiobiotin synthetase: bioD (XM1_3571).
(5) Dethiobiotin <=> Biotin. Dethiobiotin + Sulfur donor + 2 S-Adenosyl-L-methionine + 2 e- + 2 H+ <=> Biotin + 2 L-Methionine + 2 5'-Deoxyadenosine (R01078, EC 2.8.1.6). Catalysed by biotin synthase: bioB (XM1_3567).

## Molybdenum cofactor biosynthesis, GTP => molybdenum cofactor (module M00880, complete in this genome)
(1) GTP <=> (8S)-3',8-Cyclo-7,8-dihydroguanosine 5'-triphosphate. GTP + S-Adenosyl-L-methionine + Reduced acceptor <=> (8S)-3',8-Cyclo-7,8-dihydroguanosine 5'-triphosphate + 5'-Deoxyadenosine + L-Methionine + Acceptor (R09394, EC 4.1.99.22). Catalysed by GTP 3',8-cyclase: moaA (XM1_1049).
(2) (8S)-3',8-Cyclo-7,8-dihydroguanosine 5'-triphosphate <=> Precursor Z. (8S)-3',8-Cyclo-7,8-dihydroguanosine 5'-triphosphate + H2O <=> Precursor Z + Diphosphate (R11372, EC 4.6.1.17). Catalysed by cyclic pyranopterin monophosphate synthase: moaC (XM1_2797).
(3) Precursor Z <=> Molybdopterin. Precursor Z + 2 Thiocarboxy-[sulfur-carrier protein] <=> Molybdopterin + 2 Sulfur-carrier protein (R09395, EC 2.8.1.12). Catalysed by molybdopterin synthase catalytic subunit: moaE (XM1_1565).
(4) Molybdopterin <=> Adenylated molybdopterin. ATP + Molybdopterin <=> Diphosphate + Adenylated molybdopterin (R09726, EC 2.7.7.75). Catalysed by molybdopterin adenylyltransferase: mogA (XM1_1436).
(5) Adenylated molybdopterin <=> Molybdoenzyme molybdenum cofactor. Adenylated molybdopterin + Molybdate <=> Molybdoenzyme molybdenum cofactor + AMP + H2O (R09735, EC 2.10.1.1). Catalysed by molybdopterin molybdotransferase: moeA (XM1_1563), XM1_2796.

## Adenine ribonucleotide biosynthesis, IMP => ADP,ATP (module M00049, complete in this genome)
(1) IMP <=> N6-(1,2-Dicarboxyethyl)-AMP. GTP + IMP + L-Aspartate <=> GDP + Orthophosphate + N6-(1,2-Dicarboxyethyl)-AMP (R01135, EC 6.3.4.4). Catalysed by adenylosuccinate synthase: purA (XM1_4104).
(2) N6-(1,2-Dicarboxyethyl)-AMP <=> AMP. N6-(1,2-Dicarboxyethyl)-AMP <=> Fumarate + AMP (R01083, EC 4.3.2.2). Catalysed by adenylosuccinate lyase: purB.
(3) AMP <=> ADP. ATP + AMP <=> 2 ADP (R00127, EC 2.7.4.3). Catalysed by adenylate kinase: adk (XM1_2114).
(4) ADP <=> ATP. ATP + NDP <=> ADP + Nucleoside triphosphate (R00331, EC 2.7.4.6). Catalysed by nucleoside-diphosphate kinase: ndk.

## Assimilatory sulfate reduction, sulfate => H2S (module M00176, complete in this genome)
(1) Sulfate <=> Adenylyl sulfate. ATP + Sulfate <=> Diphosphate + Adenylyl sulfate (R00529, EC 2.7.7.4). Catalysed by bifunctional enzyme CysN/CysC: XM1_3032; sulfate adenylyltransferase subunit 2: cysD (XM1_3031); sulfate adenylyltransferase: XM1_0931.
(2) Adenylyl sulfate <=> 3'-Phosphoadenylyl sulfate. ATP + Adenylyl sulfate <=> ADP + 3'-Phosphoadenylyl sulfate (R00509, EC 2.7.1.25). Catalysed by adenylylsulfate kinase: XM1_0929; bifunctional enzyme CysN/CysC: XM1_3032.
(3) 3'-Phosphoadenylyl sulfate <=> Sulfite. Thioredoxin + 3'-Phosphoadenylyl sulfate <=> Thioredoxin disulfide + Sulfite + Adenosine 3',5'-bisphosphate (R02021, EC 1.8.4.8). Catalysed by phosphoadenosine phosphosulfate reductase: cysH (XM1_3030).
(4) Sulfite <=> Hydrogen sulfide. Hydrogen sulfide + 6 Oxidized ferredoxin + 3 H2O <=> Sulfite + 6 Reduced ferredoxin + 6 H+ (R00859, EC 1.8.7.1). Catalysed by sulfite reductase (ferredoxin): XM1_3029.

## Benzoyl-CoA degradation, benzoyl-CoA => 3-hydroxypimeloyl-CoA (module M00541, complete in this genome)
(1) Benzoyl-CoA <=> Cyclohexa-1,5-diene-1-carbonyl-CoA. Benzoyl-CoA + Reduced ferredoxin + 2 ATP + 2 H2O <=> Cyclohexa-1,5-diene-1-carbonyl-CoA + Oxidized ferredoxin + 2 Orthophosphate + 2 ADP (R02451, EC 1.3.7.8). Catalysed by benzoyl-CoA reductase subunit C: XM1_2274, bcrC (XM1_2896); benzoyl-CoA reductase subunit B: mbdO (XM1_2273), bcrB (XM1_2895), XM1_3815; benzoyl-CoA reductase subunit A: bcrA (XM1_2894); benzoyl-CoA reductase subunit D: bcrD (XM1_2893).
(2) Cyclohexa-1,5-diene-1-carbonyl-CoA <=> 6-Hydroxycyclohex-1-ene-1-carbonyl-CoA. Cyclohexa-1,5-diene-1-carbonyl-CoA + H2O <=> 6-Hydroxycyclohex-1-ene-1-carbonyl-CoA (R05597, EC 4.2.1.100). Catalysed by cyclohexa-1,5-dienecarbonyl-CoA hydratase: XM1_2897.
(3) 6-Hydroxycyclohex-1-ene-1-carbonyl-CoA <=> 6-Oxocyclohex-1-ene-1-carbonyl-CoA. 6-Hydroxycyclohex-1-ene-1-carbonyl-CoA + NAD+ <=> 6-Oxocyclohex-1-ene-1-carbonyl-CoA + NADH + H+ (R05581, EC 1.1.1.368). Catalysed by 6-hydroxycyclohex-1-ene-1-carbonyl-CoA dehydrogenase: XM1_2899.
(4) 6-Oxocyclohex-1-ene-1-carbonyl-CoA <=> 3-Hydroxypimeloyl-CoA. 6-Oxocyclohex-1-ene-1-carbonyl-CoA + 2 H2O <=> 3-Hydroxypimeloyl-CoA (R05594, EC 3.7.1.21). Catalysed by 6-oxocyclohex-1-ene-carbonyl-CoA hydrolase: XM1_2288, XM1_2898.

## Glycine cleavage system (module M00621, complete in this genome)
(1) Glycine + Lipoylprotein <=> [Protein]-S8-aminomethyldihydrolipoyllysine + CO2 (R03425, EC 1.4.4.2). Catalysed by glycine cleavage system P protein (glycine dehydrogenase) subunit 1: gcvPA (XM1_4476); glycine cleavage system P protein (glycine dehydrogenase) subunit 2: gcvPB (XM1_4475).
(2) [Protein]-S8-aminomethyldihydrolipoyllysine + Tetrahydrofolate <=> Dihydrolipoylprotein + 5,10-Methylenetetrahydrofolate + Ammonia (R04125, EC 2.1.2.10). Catalysed by glycine cleavage system T protein (aminomethyltransferase): gcvT (XM1_4478).
